Model Exported from COBRA Toolbox (emilpaulitz/PCM): MetaCyc:pyridoxal 5'-phosphate salvage II (plants)
Organism: Arabidopsis thaliana
7 reactions and 2 genes.

1. pyridoxamine-5'-phosphate:oxygen oxidoreductase (deaminating) (R00277), EC 1.4.3.5
   H2O, water + O2, oxygen + H+, proton + Pyridoxamine phosphate → Ammonia + Hydrogen peroxide + Pyridoxal phosphate  (chloroplast)
   Genes: PPOX
   Rhea 15817, 15818; KEGG R00277; MetaNetX MNXR103355
   Note: Imported from aragem model, gpr from Uniprot

2. pyridoxine 5'-phosphate:oxygen oxidoreductase (R00278), EC 1.4.3.5
   O2, oxygen + Pyridoxine phosphate → Hydrogen peroxide + Pyridoxal phosphate  (chloroplast)
   Genes: PPOX
   Rhea 15149, 15150; KEGG R00278; MetaNetX MNXR102438
   Note: Imported from aragem model, gpr from Uniprot

3. pyridoxine:NADP+ 4-oxidoreductase (R01708), EC 1.1.1.65
   Nicotinamide adenine dinucleotide phosphate + Pyridoxine ⇌ Nicotinamide adenine dinucleotide phosphate - reduced + H+, proton + Pyridoxal  (chloroplast)
   Genes: PLR1
   Rhea 16129, 16130; KEGG R01708; MetaNetX MNXR103366
   Note: Imported from aragem model, gpr from Uniprot

4. ATP:pyridoxal 5'-phosphotransferase (R00174), EC 2.7.1.35
   Adenosine 5-triphosphate + H+, proton + Pyridoxal → Adenosine 5-diphosphate + Pyridoxal phosphate  (chloroplast)
   Rhea 10224, 10225; KEGG R00174; MetaNetX MNXR103361
   Note: Imported from aragem model, gpr from Uniprot

5. ATP:pyridoxine 5'-phosphotransferase (R01909), EC 2.7.1.35
   Adenosine 5-triphosphate + H+, proton + Pyridoxine → Adenosine 5-diphosphate + Pyridoxine phosphate  (chloroplast)
   Rhea 25108, 25109; KEGG R01909; MetaNetX MNXR103362
   Note: Imported from aragem model, gpr from Uniprot

6. pyridoxine-5'-phosphate phosphohydrolase (R01911), EC 3.1.3.74
   H2O, water + Pyridoxine phosphate → Orthophosphate + 2 H+, proton + Pyridoxine  (chloroplast)
   Rhea 25112, 25113; KEGG R01911; MetaNetX MNXR102440
   Note: Imported from aragem model, gpr from Uniprot

7. ATP:pyridoxal 5'-phosphotransferase (R02493), EC 2.7.1.35
   Adenosine 5-triphosphate + H+, proton + Pyridoxamine → Adenosine 5-diphosphate + Pyridoxamine phosphate  (chloroplast)
   Rhea 25104, 25105; KEGG R02493; MetaNetX MNXR103357
   Note: Imported from aragem model, gpr from Uniprot